# Streptomycin biosynthesis - Halobacterium salinarum NRC-34001
KEGG pathway hanr00521
Organism: Halobacterium salinarum NRC-34001 (Prokaryotes > Archaea > Methanobacteriota > Halobacterium)
Derived from the reference map by orthology, which does not show that the pathway is active here.
Class: Metabolism > Biosynthesis of other secondary metabolites

[Reactions]
* D-Glucose 1-phosphate => dTDP-glucose. dTTP + D-Glucose 1-phosphate <=> Diphosphate + dTDP-glucose (R02328, EC 2.7.7.24). Catalysed by glucose-1-phosphate thymidylyltransferase: LJ422_00030, LJ422_00225, LJ422_00320, LJ422_01655, LJ422_04315; UDP-N-acetylglucosamine diphosphorylase / glucose-1-phosphate thymidylyltransferase / UDP-N-acetylgalactosamine diphosphorylase / glucosamine-1-phosphate N-acetyltransferase / galactosamine-1-phosphate N-acetyltransferase: LJ422_00055.
* D-Glucose 1-phosphate <=> D-Glucose 6-phosphate (R08639, EC 5.4.2.2). Catalysed by phosphomannomutase / phosphoglucomutase: glmM (LJ422_08905).
* 1D-myo-Inositol 3-phosphate => myo-Inositol. 1D-myo-Inositol 3-phosphate + H2O <=> myo-Inositol + Orthophosphate (R01187, EC 3.1.3.25). Catalysed by myo-inositol-1(or 4)-monophosphatase: LJ422_05620.
* D-Glucose => D-Glucose 6-phosphate. ATP + D-Glucose <=> ADP + D-Glucose 6-phosphate (R00299, EC 2.7.1.2). Catalysed by glucokinase: LJ422_10635.
